Xylene degradation in an organism or community that the file does not name
Subsystem of S15_minglc_871_04-11-2021 (andreas-wagner-uzh/community-assembly-2022), a genome-scale metabolic model of an organism or community that the file does not name. It holds 4 reactions.
The model file names no subsystems; reactions are grouped by the subsystem or pathway that their identifiers have in BiGG, VMH, KEGG or MetaCyc, so a group may be only a fragment of its pathway.

1. 4-hydroxy-2-oxopentanoate aldolase(p-xylene) (R05298)
   4-Hydroxy-2-oxohexanoate => Pyruvate + Propanal  (cytosol)

2. 3-Methylcatechol:oxygen 2,3-oxidoreductase(decyclizing) (R04089)
   O2 + 3-Methylcatechol => 2-Hydroxy-6-oxo-hept-2,4-dienoate  (cytosol)

3. 2-hydroxymuconic semi-aldehyde (m-xylene) (R05138)
   H2O + 2-Hydroxy-6-oxo-hept-2,4-dienoate => Acetate + op4en  (cytosol)

4. 2-Hydroxymuconate semialdehyde (R05353)
   H2O + NAD + 2-Hydroxy-5-methyl-cis,cis-muconic semialdehyde => NADH + H+ + 2-Hydroxy-5-methyl-cis,cis-muconate  (cytosol)